One subsystem of miBC2022_Pumilibacter_muris_CLA_AA_M08-draft (thh32/MiMiC2), a genome-scale metabolic model of an organism or community that the file does not name: 19 reactions and 12 genes.

1. (S)-malate:NAD+ oxidoreductase (decarboxylating), EC 1.1.1.38
   NAD + L-Malate → CO2 + Pyruvate + NADH  (cytosol)
   Genes: NODE_1_length_542186_cov_348.989008_77289_78392

2. (S)-Malate:NADP+ oxidoreductase(oxaloacetate-decarboxylating), EC 1.1.1.40
   L-Malate + NADP → CO2 + Pyruvate + NADPH  (cytosol)
   Genes: NODE_1_length_542186_cov_348.989008_77295_78383

3. oxaloacetate carboxy-lyase (pyruvate-forming), EC 4.1.1.112, 4.1.1.3, 7.2.4.2
   H+ + Oxaloacetate → CO2 + Pyruvate  (cytosol)
   Genes: (NODE_1_length_542186_cov_348.989008_399101_397722 and NODE_1_length_542186_cov_348.989008_400353_399229) or NODE_1_length_542186_cov_348.989008_77295_78383

4. ATP:oxaloacetate carboxy-lyase (transphosphorylating;phosphoenolpyruvate-forming), EC 4.1.1.49
   ATP + Oxaloacetate → CO2 + ADP + Phosphoenolpyruvate  (cytosol)
   Genes: NODE_2_length_407529_cov_358.911617_127975_129519

5. D-Fructose-1,6-bisphosphate 1-phosphohydrolase, EC 3.1.3.11
   H2O + D-fructose-1,6-bisphosphate → Phosphate + D-fructose-6-phosphate  (cytosol)
   Genes: NODE_2_length_407529_cov_358.911617_10828_8948

6. D-glucose-6-phosphate aldose-ketose-isomerase, EC 5.3.1.9
   D-glucose-6-phosphate ⇌ D-fructose-6-phosphate  (cytosol)
   Genes: NODE_1_length_542186_cov_348.989008_220667_221995

7. beta-D-Glucose 6-phosphate ketol-isomerase, EC 5.3.1.9
   beta-D-Glucose 6-phosphate ⇌ D-fructose-6-phosphate  (cytosol)
   Genes: NODE_1_length_542186_cov_348.989008_220667_221995

8. D-fructose-1,6-bisphosphate D-glyceraldehyde-3-phosphate-lyase (glycerone-phosphate-forming), EC 4.1.2.13, 4.1.2.7
   D-fructose-1,6-bisphosphate ⇌ Glycerone-phosphate + Glyceraldehyde3-phosphate  (cytosol)
   Genes: NODE_8_length_80376_cov_360.913262_5376_6293

9. D-glyceraldehyde-3-phosphate aldose-ketose-isomerase, EC 5.3.1.1
   Glyceraldehyde3-phosphate ⇌ Glycerone-phosphate  (cytosol)
   Genes: NODE_4_length_220726_cov_371.739609_9957_9214

10. Sedoheptulose 1,7-bisphosphate D-glyceraldehyde-3-phosphate-lyase, EC 4.1.2.13, 4.1.2.7
   Sedoheptulose 1,7-bisphosphate ⇌ Glycerone-phosphate + D-Erythrose4-phosphate  (cytosol)
   Genes: NODE_8_length_80376_cov_360.913262_5376_6293

11. D-Fructose 1-phosphate D-glyceraldehyde-3-phosphate-lyase, EC 4.1.2.13, 4.1.2.7
   D-fructose-1-phosphate ⇌ Glycerone-phosphate + D-Glyceraldehyde  (cytosol)
   Genes: NODE_8_length_80376_cov_360.913262_5376_6293

12. beta-D-fructose-1,6-bisphosphate D-glyceraldehyde-3-phosphate-lyase (glycerone-phosphate-forming), EC 4.1.2.13, 4.1.2.7
   1,6-di-O-phosphonato-beta-D-fructofuranose ⇌ Glycerone-phosphate + Glyceraldehyde3-phosphate  (cytosol)
   Genes: NODE_8_length_80376_cov_360.913262_5376_6293

13. D-Glyceraldehyde-3-phosphate:NAD+ oxidoreductase(phosphorylating), EC 1.2.1.12
   Phosphate + NAD + Glyceraldehyde3-phosphate ⇌ H+ + NADH + 1,3-Bisphospho-D-glycerate  (cytosol)
   Genes: NODE_8_length_80376_cov_360.913262_2743_1754

14. ATP:3-phospho-D-glycerate 1-phosphotransferase, EC 2.7.2.3
   ATP + 3-Phosphoglycerate ⇌ ADP + 1,3-Bisphospho-D-glycerate  (cytosol)
   Genes: NODE_1_length_542186_cov_348.989008_223081_224382

15. 2-Phospho-D-glycerate 2,3-phosphomutase, EC 5.4.2.12
   2-Phospho-D-glycerate ⇌ 3-Phosphoglycerate  (cytosol)
   Genes: NODE_4_length_220726_cov_371.739609_9141_7648

16. alpha-D-Glucose 6-phosphate ketol-isomerase, EC 5.3.1.9
   D-glucose-6-phosphate ⇌ beta-D-Glucose 6-phosphate  (cytosol)
   Genes: NODE_1_length_542186_cov_348.989008_220667_221995

17. alpha-D-Glucose 6-phosphate ketol-isomerase, EC 5.3.1.9
   6-O-phosphonato-alpha-D-glucopyranose ⇌ 6-O-phosphonato-beta-D-fructofuranose  (cytosol)
   Genes: NODE_1_length_542186_cov_348.989008_220667_221995

18. beta-D-Fructose 1,6-bisphosphate 1-phosphohydrolase, EC 3.1.3.11
   H2O + 1,6-di-O-phosphonato-beta-D-fructofuranose → Phosphate + 6-O-phosphonato-beta-D-fructofuranose  (cytosol)
   Genes: NODE_2_length_407529_cov_358.911617_10828_8948

19. Fructose-bisphosphatase, EC 3.1.3.11
   H2O + 1,6-di-O-phosphonato-beta-D-fructofuranose → Phosphate + D-fructose-6-phosphate  (cytosol)
   Genes: NODE_2_length_407529_cov_358.911617_10828_8948

Subsystem: gluconeogenesis I